Miscellaneous in Salmonella enterica subsp enterica serovar Agona str 30 H 04
Subsystem of AGORA2 Salmonella enterica subsp enterica serovar Agona str 30 H 04, a genome-scale metabolic model of Salmonella enterica subsp enterica serovar Agona str 30 H 04, version 2.01. It holds 17 reactions and 29 genes.

- ADP + beta-L-Aldose 1-phosphate ⇌ ADP-aldose + phosphate in the cytosol. ADP:alpha-D-aldose-1-phosphate adenylyltransferase, encoded by WP_001092269.1.
- Amide + H2O ⇌ R total + Ammonium in the cytosol. Amide hydrolase, encoded by SA30_RS19515 or WP_000789870.1.
- 2,3-bisphosphonato-D-glycerate(5-) + ATP + H+ ⇌ ADP + Cyclic 2,3-bisphospho-D-glycerate + phosphate in the cytosol. cyclic 2,3-diphosphoglycerate synthase, encoded by WP_001219244.1 or SA30_RS01435.
- L-arginine + Glyceraldehyde 3-phosphate ⇌ H+ + L-N2-(2-Carboxyethyl)arginine + phosphate in the cytosol. D-Glyceraldehyde 3-phosphate phosphatase, encoded by SA30_RS10260 or WP_000357288.1.
- CO2 + H2O ⇌ H+ + Bicarbonate in the cytosol. Carboxylic Acid Dissociation (EC 4.2.1.1), encoded by SA30_RS21060 or WP_000651591.1. MetaNetX MNXR2856.
- Peptidylproline-(Omega=0) ⇌ Peptidylproline-(Omega=180) in the cytosol. Peptidylproline Cis-Trans-Isomerase (EC 5.2.1.8), encoded by WP_000969432.1_A or WP_000969432.1_B or WP_000861341.1. Rhea 16240; KEGG R04273.
- N-Substituted-Aminoacyl-tRNA + H2O → N-Substituted-Amino-Acid + tRNA in the cytosol. Aminoacyl-tRNA Aminoacylhydrolase (EC 3.1.1.29), encoded by SA30_RS19880. Rhea 54451; KEGG R04238.
- Peptide-2-[3-Carboxy-3-(Methylammonio)Propyl]-L-Histidine + S-Adenosyl-L-homocysteine + H+ ⇌ Peptide-2-(3-Carboxy-3-Aminopropyl)-L-Histidine + S-Adenosyl-L-methionine in the cytosol. S-Adenosyl-L-Methionine:2- (3-Carboxy-3-Aminopropyl)-L-Histidine Methyltransferase (EC 2.1.1.98), encoded by WP_000068738.1. Rhea 36422; KEGG R04481.
- 2-Oxocarboxylate + H+ ⇌ Aldehyde + CO2 in the cytosol. 2-Oxo-acid carboxy-lyase, encoded by SA30_RS03820.
- Primary alcohol + NAD+ ⇌ Aldehyde + H+ + NADH in the cytosol. primary_alcohol:NAD+ oxidoreductase, encoded by WP_000864936.1 or WP_000152567.1 or SA30_RS13950 or SA30_RS22085 or SA30_RS14900.
- 2-Hydroxymethylnaphthalene + NAD+ ⇌ 2-Naphthaldehyde + H+ + NADH in the cytosol. alcohol:NAD+ oxidoreductase, encoded by SA30_RS22085 or SA30_RS14900 or WP_000152567.1 or WP_000864936.1 or SA30_RS13950.
- 1-Hydroxymethylnaphthalene + NAD+ ⇌ 1-Naphthaldehyde + H+ + NADH in the cytosol. alcohol:NAD+ oxidoreductase, encoded by SA30_RS14900 or SA30_RS22085 or SA30_RS13950 or WP_000864936.1 or WP_000152567.1.
- H2O + Phosphate monoester ⇌ H+ + alcohol + phosphate in the cytosol. Orthophosphoric-monoester phosphohydrolase (alkaline optimum), encoded by WP_000217910.1 or WP_000985574.1.
- NAD+ + Peptide diphthamide ⇌ H+ + Nicotinamide + Peptide N-(ADP-D-ribosyl)diphthamide in the cytosol. NAD+:peptide-diphthamide N-(ADP-D-ribosyl)transferase, encoded by SA30_RS12240 or WP_000477840.1.
- [Acetyl-CoA carboxylase] phosphate + H2O ⇌ [Acetyl-CoA carboxylase] + H+ + phosphate in the cytosol. [Acetyl-CoA carboxylase] phosphate phosphohydrolase, encoded by WP_000482226.1.
- Hydrogen peroxide + methanol → formaldehyde + 2 H2O in the cytosol. Peroxidase (Multiple Substrates) (EC 1.11.1.21, 1.11.1.6, 1.11.1.7), encoded by (WP_000019105.1 or SA30_RS17315 or SA30_RS19550) or (SA30_RS19550 or WP_000244731.1). Rhea 30694; KEGG R00602; MetaNetX MNXR103159.
- Secondary alcohol + NAD+ ⇌ H+ + Ketone + NADH in the cytosol. Secondary_alcohol:NAD+ oxidoreductase, encoded by WP_000864936.1 or WP_000152567.1 or SA30_RS13950 or SA30_RS22085 or SA30_RS14900.